AGORA 1.03 Bacteroides intestinalis 341, DSM 17393: NAD metabolism
Organism: Bacteroides intestinalis 341, DSM 17393
18 reactions and 12 genes.

reaction | equation | compartment | EC | gene rule | PMID
ASPO1: L-aspartate oxidase | L-aspartate(1-) + H2O + O2 → Hydrogen peroxide + Ammonium + Oxaloacetate | cytosol | 1.4.3.16, 1.4.3.2 | 471870.8.peg.999 | -
ASPO5: L-aspartate oxidase | L-aspartate(1-) + Fumarate → H+ + Iminoaspartate + Succinate | cytosol | 1.5.99 | - | -
QULNS: quinolinate synthase | Dihydroxyacetone phosphate + Iminoaspartate → 2 H2O + phosphate + quinolinate(2-) | cytosol | 2.5.1.72 | 471870.8.peg.1054 | -
NNDPR: Nicotinate-Nucleotide Diphosphorylase (Carboxylating) | 2 H+ + 5-Phospho-alpha-D-ribose 1-diphosphate + quinolinate(2-) → CO2 + Nicotinate D-ribonucleotide + Diphosphate | cytosol | 2.4.2.19 | 471870.8.peg.3219 | -
NNATr: Nicotinate-Nucleotide Adenylyltransferase | ATP + H+ + Nicotinate D-ribonucleotide → Deamino-NAD+ + Diphosphate | cytosol | 2.7.7.1, 2.7.7.18 | 471870.8.peg.4654 | -
NADS1: NAD synthase (nh3) | ATP + Deamino-NAD+ + Ammonium → AMP + H+ + NAD+ + Diphosphate | cytosol | 6.3.1.5, 6.3.5.1 | 471870.8.peg.2648 | -
NADS2: NAD Synthase (Glutamine-Hydrolysing) | ATP + Deamino-NAD+ + L-glutamine + H2O → AMP + L-glutamate(1-) + H+ + NAD+ + Diphosphate | cytosol | 6.3.5.1 | 471870.8.peg.2648 | -
NNDMBRT: Nicotinate-nucleotide dimethylbenzimidazole phosphoribosyltransferase | 5,6-Dimethylbenzimidazole + Nicotinate D-ribonucleotide → N1-(5-Phospho-alpha-D-ribosyl)-5,6-dimethylbenzimidazole + H+ + Nicotinate | cytosol | 2.4.2.21 | 471870.8.peg.2201 | -
NAPRT: NAPRTase | H+ + Nicotinate + 5-Phospho-alpha-D-ribose 1-diphosphate → Nicotinate D-ribonucleotide + Diphosphate | cytosol | 2.4.2.11 | - | -
NT5C: Nicotinate D-Ribonucleotide Phosphohydrolase | H2O + Nicotinate D-ribonucleotide → Nicotinate D-ribonucleoside + phosphate | cytosol | 3.1.3.-, 3.1.3.5 | 471870.8.peg.2500 or (471870.8.peg.514 and 471870.8.peg.515) | -
NP1_r: nucleotide phosphatase | H+ + Nicotinate + alpha-D-Ribose 1-phosphate ⇌ Nicotinate D-ribonucleoside + phosphate | cytosol | 2.4.2.1 | 471870.8.peg.3100 or 471870.8.peg.3712 | -
ASPO6: L-aspartate oxidase | L-aspartate(1-) + O2 → Hydrogen peroxide + H+ + Iminoaspartate | cytosol | 1.4.3.16 | 471870.8.peg.999 | -
ASPO7: L-aspartate oxidase | L-aspartate(1-) + FMN → Reduced FMN + H+ + Iminoaspartate | cytosol | - | 471870.8.peg.999 | -
NADK: NAD Kinase | ATP + NAD+ → ADP + H+ + NADP+ | cytosol | 2.7.1.23 | 471870.8.peg.107 | -
NADK2: NAD kinase (dTTP) | dTTP + NAD+ → dTDP + H+ + NADP+ | cytosol | 2.7.1.23 | 471870.8.peg.107 | -
NADN: NAD Nucleosidase | H2O + NAD+ → ADPribose + H+ + Nicotinamide | cytosol | 3.2.2.5, 3.2.2.6, 3.5.1.- | - | -
NNAM: nicotinamidase | H2O + Nicotinamide → Nicotinate + Ammonium | cytosol | 3.5.1.19 | - | -
PNP: Purine-Nucleoside Phosphorylase | phosphate + N-Ribosylnicotinamide ⇌ H+ + Nicotinamide + alpha-D-Ribose 1-phosphate | cytosol | 2.4.2, 2.4.2.1 | 471870.8.peg.3100 or 471870.8.peg.3712 | -

Genes: 471870.8.peg.999, 471870.8.peg.107, 471870.8.peg.2648, 471870.8.peg.4654, 471870.8.peg.2201, 471870.8.peg.3219, 471870.8.peg.3100, 471870.8.peg.3712, 471870.8.peg.2500, 471870.8.peg.514, 471870.8.peg.515, 471870.8.peg.1054